One subsystem of GFM_MEintmetabat2297_SEED_model (celawson87/reverseEcology), a genome-scale metabolic model of an organism or community that the file does not name: 24 reactions and 26 genes.
The model file names no subsystems; reactions are grouped by the subsystem or pathway that their identifiers have in BiGG, VMH, KEGG or MetaCyc, so a group may be only a fragment of its pathway.

reaction | equation | compartment | EC | gene rule | PMID
ATP:nucleoside-diphosphate phosphatransferase | ATP + dUDP <=> dUTP + ADP | cytosol_0 | 2.7.4.6 | kb|g.236106.CDS.993 | -
dUTP nucleotidohydrolase | dUTP + H2O => PPi + dUMP | cytosol_0 | 3.6.1.23 | kb|g.236106.CDS.257 | -
ATP:deoxyuridine 5'-phosphotransferase | Deoxyuridine + ATP <=> dUMP + ADP | cytosol_0 | 2.7.1.21 | kb|g.236106.CDS.5 | -
Orotidine-5'-phosphate carboxy-lyase | H+ + Orotidylic acid => UMP + CO2 | cytosol_0 | 4.1.1.23 | kb|g.236106.CDS.25 | -
ATP:nucleoside-diphosphate phosphatransferase | ATP + UDP <=> UTP + ADP | cytosol_0 | 2.7.4.6 | kb|g.236106.CDS.993 | -
UTP:ammonia ligase(ADP-forming) | ATP + NH3 + UTP <=> 2 H+ + Phosphate + ADP + CTP | cytosol_0 | 6.3.4.2 | kb|g.236106.CDS.57 | -
ATP:nucleoside-diphosphate phosphatransferase | ATP + CDP <=> ADP + CTP | cytosol_0 | 2.7.4.6 | kb|g.236106.CDS.993 | -
CTP aminohydrolase | H+ + H2O + CTP => NH3 + UTP | cytosol_0 | 3.5.4.13 | kb|g.236106.CDS.1339 | -
UTP:ammonia ligase(ADP-forming) | ATP + H2O + UTP + L-Glutamine => 2 H+ + Phosphate + L-Glutamate + ADP + CTP | cytosol_0 | 6.3.4.2 | kb|g.236106.CDS.57 | -
ATP:thymidine 5'-phosphotransferase | ATP + Thymidine <=> dTMP + ADP | cytosol_0 | 2.7.1.21 | kb|g.236106.CDS.5 | -
ATP:nucleoside-diphosphate phosphatransferase | ATP + dCDP <=> dCTP + ADP | cytosol_0 | 2.7.4.6 | kb|g.236106.CDS.993 | -
dCTP aminohydrolase | H+ + H2O + dCTP => dUTP + NH3 | cytosol_0 | 3.5.4.13 | kb|g.236106.CDS.1339 | -
Cytidine aminohydrolase | Cytidine + H+ + H2O => Uridine + NH3 | cytosol_0 | 3.5.4.5 | kb|g.236106.CDS.837 | -
(S)-Dihydroorotate:oxygen oxidoreductase | S-Dihydroorotate + O2 => Orotate + H2O2 | cytosol_0 | 1.3.99.11 | kb|g.236106.CDS.27 and kb|g.236106.CDS.26 | -
(S)-Dihydroorotate amidohydrolase | H2O + S-Dihydroorotate <=> H+ + N-Carbamoyl-L-aspartate | cytosol_0 | 3.5.2.3 | kb|g.236106.CDS.30 or kb|g.236106.CDS.1154 | -
Deoxycytidine aminohydrolase | H+ + H2O + Deoxycytidine => Deoxyuridine + NH3 | cytosol_0 | 3.5.4.5 | kb|g.236106.CDS.837 | -
deoxyuridine:orthophosphate 2-deoxy-D-ribosyltransferase | Deoxyuridine + H+ + Phosphate <=> Uracil + deoxyribose-1-phosphate | cytosol_0 | 2.4.2.4 | kb|g.236106.CDS.844 | -
UMP:pyrophosphate phosphoribosyltransferase | Uracil + PRPP => UMP + PPi | cytosol_0 | 2.4.2.9 | (kb|g.236106.CDS.1052 or kb|g.236106.CDS.32 or kb|g.236106.CDS.1156) and (kb|g.236106.CDS.32 or kb|g.236106.CDS.1156) | -
Uracil hydro-lyase (adding D-ribose 5-phosphate) | Uracil + ribose-5-phosphate => H2O + Pseudouridine 5'-phosphate | cytosol_0 | 4.2.1.70 | (unknown gene and kb|g.236106.CDS.970) or unknown genes and kb|g.236106.CDS.470 and unknown gene and kb|g.236106.CDS.64) | -
Thymidine:orthophosphate deoxyribosyltransferase | H+ + Thymidine + Phosphate <=> Thymine + deoxyribose-1-phosphate | cytosol_0 | 2.4.2.4 | kb|g.236106.CDS.838 | -
Carbon-dioxide:L-glutamine amido-ligase (ADP-forming, | 2 ATP + H2O + L-Glutamine + H2CO3 => H+ + Phosphate + Carbamoylphosphate + L-Glutamate + 2 ADP | cytosol_0 | 6.3.5.5 | (kb|g.236106.CDS.1153 or kb|g.236106.CDS.29) and kb|g.236106.CDS.28 | -
Carbamoyl-phosphate:L-aspartate carbamoyltransferase | L-Aspartate + Carbamoylphosphate => 2 H+ + Phosphate + N-Carbamoyl-L-aspartate | cytosol_0 | 2.1.3.2 | kb|g.236106.CDS.1155 or kb|g.236106.CDS.31 | -
ATP:nucleoside-diphosphate phosphatransferase | ATP + dTDP <=> TTP + ADP | cytosol_0 | 2.7.4.6 | kb|g.236106.CDS.993 | -
TRDR | trdox + H+ + NADPH <=> NADP + trdrd | cytosol_0 | 1.8.1.9 | kb|g.236106.CDS.1230 or kb|g.236106.CDS.669 | -

Subsystem: Pyrimidine metabolism